A KEGG organism pathway
Organism: Pseudoblastomonas flavescens (Prokaryotes > Bacteria > Alphaproteobacteria > Pseudoblastomonas) (part 4 of 7)
Projected from a reference pathway through KEGG orthologs, so not all of it need apply to this organism.

[Reaction sequence 57 (genes listed for only part of it)]
(1) D-Glyceraldehyde 3-phosphate + Pyruvate <=> 1-Deoxy-D-xylulose 5-phosphate. Pyruvate + D-Glyceraldehyde 3-phosphate <=> 1-Deoxy-D-xylulose 5-phosphate + CO2 (R05636, EC 2.2.1.7). Catalysed by 1-deoxy-D-xylulose-5-phosphate synthase: dxs (QQW98_05670).
(2) 1-Deoxy-D-xylulose 5-phosphate <=> 2-C-Methyl-D-erythritol 4-phosphate. 2-C-Methyl-D-erythritol 4-phosphate + NADP+ <=> 1-Deoxy-D-xylulose 5-phosphate + NADPH + H+ (R05688, EC 1.1.1.267). Catalysed by 1-deoxy-D-xylulose-5-phosphate reductoisomerase: QQW98_13475.
(3) 2-C-Methyl-D-erythritol 4-phosphate <=> 4-(Cytidine 5'-diphospho)-2-C-methyl-D-erythritol. 2-C-Methyl-D-erythritol 4-phosphate + CTP <=> 4-(Cytidine 5'-diphospho)-2-C-methyl-D-erythritol + Diphosphate (R05633, EC 2.7.7.60). Catalysed by 2-C-methyl-D-erythritol 4-phosphate cytidylyltransferase / 2-C-methyl-D-erythritol 2,4-cyclodiphosphate synthase: QQW98_11280.
(4) 4-(Cytidine 5'-diphospho)-2-C-methyl-D-erythritol <=> 2-Phospho-4-(cytidine 5'-diphospho)-2-C-methyl-D-erythritol. 4-(Cytidine 5'-diphospho)-2-C-methyl-D-erythritol + ATP <=> 2-Phospho-4-(cytidine 5'-diphospho)-2-C-methyl-D-erythritol + ADP (R05634, EC 2.7.1.148). Catalysed by 4-diphosphocytidyl-2-C-methyl-D-erythritol kinase: QQW98_12805.
(5) 2-Phospho-4-(cytidine 5'-diphospho)-2-C-methyl-D-erythritol <=> 2-C-Methyl-D-erythritol 2,4-cyclodiphosphate. 2-Phospho-4-(cytidine 5'-diphospho)-2-C-methyl-D-erythritol <=> 2-C-Methyl-D-erythritol 2,4-cyclodiphosphate + CMP (R05637, EC 4.6.1.12). Catalysed by 2-C-methyl-D-erythritol 4-phosphate cytidylyltransferase / 2-C-methyl-D-erythritol 2,4-cyclodiphosphate synthase: QQW98_11280.
(6) 2-C-Methyl-D-erythritol 2,4-cyclodiphosphate <=> 1-Hydroxy-2-methyl-2-butenyl 4-diphosphate. 2-C-Methyl-D-erythritol 2,4-cyclodiphosphate + 2 Reduced ferredoxin <=> 1-Hydroxy-2-methyl-2-butenyl 4-diphosphate + H2O + 2 Oxidized ferredoxin (R08689, EC 1.17.7.1). Catalysed by (E)-4-hydroxy-3-methylbut-2-enyl-diphosphate synthase: ispG (QQW98_07315). Alternatively: 1-Hydroxy-2-methyl-2-butenyl 4-diphosphate + H2O + Oxidized flavodoxin <=> 2-C-Methyl-D-erythritol 2,4-cyclodiphosphate + Reduced flavodoxin (R10859, EC 1.17.7.3). Catalysed by (E)-4-hydroxy-3-methylbut-2-enyl-diphosphate synthase: ispG.
(7) 1-Hydroxy-2-methyl-2-butenyl 4-diphosphate <=> Isopentenyl diphosphate. 1-Hydroxy-2-methyl-2-butenyl 4-diphosphate + 2 Reduced ferredoxin + 2 H+ <=> Isopentenyl diphosphate + 2 Oxidized ferredoxin + H2O (R05884, EC 1.17.7.4). Catalysed by 4-hydroxy-3-methylbut-2-en-1-yl diphosphate reductase: ispH (QQW98_02430).
(8) Isopentenyl diphosphate <=> Dimethylallyl diphosphate. Reaction R01123. No gene is listed for this step.

[Reaction sequence 58 (genes listed for only part of it)]
(1) Malonyl-[acyl-carrier protein] <=> Malonyl-[acp] methyl ester. Reaction R09543. No gene is listed for this step.
(2) Malonyl-[acp] methyl ester <=> 3-Ketoglutaryl-[acp] methyl ester. Malonyl-[acp] methyl ester + Malonyl-[acyl-carrier protein] <=> 3-Ketoglutaryl-[acp] methyl ester + CO2 + Acyl-carrier protein (R10115, EC 2.3.1.179). Catalysed by 3-oxoacyl-[acyl-carrier-protein] synthase II: fabF.
(3) 3-Ketoglutaryl-[acp] methyl ester <=> 3-Hydroxyglutaryl-[acp] methyl ester. 3-Ketoglutaryl-[acp] methyl ester + NADPH + H+ <=> 3-Hydroxyglutaryl-[acp] methyl ester + NADP+ (R10116, EC 1.1.1.100). Catalysed by 3-oxoacyl-[acyl-carrier protein] reductase: fabG.
(4) 3-Hydroxyglutaryl-[acp] methyl ester <=> Enoylglutaryl-[acp] methyl ester. 3-Hydroxyglutaryl-[acp] methyl ester <=> Enoylglutaryl-[acp] methyl ester + H2O (R10117, EC 4.2.1.59). Catalysed by 3-hydroxyacyl-[acyl-carrier-protein] dehydratase: fabZ.
(5) Enoylglutaryl-[acp] methyl ester <=> Glutaryl-[acp] methyl ester. Enoylglutaryl-[acp] methyl ester + NADPH + H+ <=> Glutaryl-[acp] methyl ester + NADP+ (R10118, EC 1.3.1.10). Catalysed by enoyl-[acyl-carrier protein] reductase I: fabI.
(6) Glutaryl-[acp] methyl ester <=> 3-Ketopimeloyl-[acp] methyl ester. Glutaryl-[acp] methyl ester + Malonyl-[acyl-carrier protein] <=> 3-Ketopimeloyl-[acp] methyl ester + CO2 + Acyl-carrier protein (R10119, EC 2.3.1.179). Catalysed by 3-oxoacyl-[acyl-carrier-protein] synthase II: fabF.
(7) 3-Ketopimeloyl-[acp] methyl ester <=> 3-Hydroxypimeloyl-[acp] methyl ester. 3-Ketopimeloyl-[acp] methyl ester + NADPH + H+ <=> 3-Hydroxypimeloyl-[acp] methyl ester + NADP+ (R10120, EC 1.1.1.100). Catalysed by 3-oxoacyl-[acyl-carrier protein] reductase: fabG.
(8) 3-Hydroxypimeloyl-[acp] methyl ester <=> Enoylpimeloyl-[acp] methyl ester. 3-Hydroxypimeloyl-[acp] methyl ester <=> Enoylpimeloyl-[acp] methyl ester + H2O (R10121, EC 4.2.1.59). Catalysed by 3-hydroxyacyl-[acyl-carrier-protein] dehydratase: fabZ.
(9) Enoylpimeloyl-[acp] methyl ester <=> Pimeloyl-[acyl-carrier protein] methyl ester. Enoylpimeloyl-[acp] methyl ester + NADPH + H+ <=> Pimeloyl-[acyl-carrier protein] methyl ester + NADP+ (R10122, EC 1.3.1.10). Catalysed by enoyl-[acyl-carrier protein] reductase I: fabI.
(10) Pimeloyl-[acyl-carrier protein] methyl ester <=> Pimeloyl-[acyl-carrier protein]. Reaction R09725. No gene is listed for this step.

[Reaction sequence 59 (genes listed for only part of it)]
(1) L-Leucine <=> 4-Methyl-2-oxopentanoate. L-Leucine + 2-Oxoglutarate <=> 4-Methyl-2-oxopentanoate + L-Glutamate (R01090, EC 2.6.1.42). Catalysed by branched-chain amino acid aminotransferase: QQW98_00920, QQW98_11510.
(2) 4-Methyl-2-oxopentanoate + Enzyme N6-(lipoyl)lysine => [Dihydrolipoyllysine-residue (2-methylpropanoyl)transferase] S-(3-methylbutanoyl)dihydrolipoyllysine. 4-Methyl-2-oxopentanoate + Thiamin diphosphate <=> 3-Methyl-1-hydroxybutyl-ThPP + CO2 (R07601, EC 1.2.4.4). Catalysed by 2-oxoisovalerate dehydrogenase E1 component subunit alpha: QQW98_12590; 2-oxoisovalerate dehydrogenase E1 component subunit beta: QQW98_12585. Then: 3-Methyl-1-hydroxybutyl-ThPP + Enzyme N6-(lipoyl)lysine <=> [Dihydrolipoyllysine-residue (2-methylpropanoyl)transferase] S-(3-methylbutanoyl)dihydrolipoyllysine + Thiamin diphosphate (R07602, EC 1.2.4.4). Catalysed by 2-oxoisovalerate dehydrogenase E1 component subunit alpha: QQW98_12590; 2-oxoisovalerate dehydrogenase E1 component subunit beta: QQW98_12585.
(3) [Dihydrolipoyllysine-residue (2-methylpropanoyl)transferase] S-(3-methylbutanoyl)dihydrolipoyllysine <=> 3-Methylbutanoyl-CoA + Enzyme N6-(dihydrolipoyl)lysine. 3-Methylbutanoyl-CoA + Enzyme N6-(dihydrolipoyl)lysine <=> CoA + [Dihydrolipoyllysine-residue (2-methylpropanoyl)transferase] S-(3-methylbutanoyl)dihydrolipoyllysine (R04097, EC 2.3.1.168). Catalysed by 2-oxoisovalerate dehydrogenase E2 component (dihydrolipoyl transacylase): QQW98_12580.
(4) Enzyme N6-(dihydrolipoyl)lysine <=> Enzyme N6-(lipoyl)lysine. Reaction R07618 (lpdA), as in step 6 of reaction sequence 2.
(5) From the product of step 3: 3-Methylbutanoyl-CoA <=> 3-Methylcrotonyl-CoA. 3-Methylbutanoyl-CoA + FAD <=> 3-Methylcrotonyl-CoA + FADH2 (R04095, EC 1.3.8.4, 1.3.8.7). Catalysed by acyl-CoA dehydrogenase: QQW98_08775, QQW98_08790, QQW98_12465; isovaleryl-CoA dehydrogenase: QQW98_03725.
(6) 3-Methylcrotonyl-CoA <=> 3-Methylglutaconyl-CoA. ATP + 3-Methylcrotonyl-CoA + HCO3- <=> ADP + Orthophosphate + 3-Methylglutaconyl-CoA (R04138, EC 6.4.1.4). Catalysed by 3-methylcrotonyl-CoA carboxylase alpha subunit: QQW98_08570; 3-methylcrotonyl-CoA carboxylase beta subunit: QQW98_03720.
(7) 3-Methylglutaconyl-CoA <=> (S)-3-Hydroxy-3-methylglutaryl-CoA. Reaction R02085. No gene is listed for this step.
(8) (S)-3-Hydroxy-3-methylglutaryl-CoA <=> Acetoacetate. Reaction R01360. No gene is listed for this step.

[Reaction sequence 60 (genes listed for only part of it)]
(1) Acetyl-CoA <=> Acetoacetyl-CoA. 2 Acetyl-CoA <=> CoA + Acetoacetyl-CoA (R00238, EC 2.3.1.9). Catalysed by acetyl-CoA C-acetyltransferase: QQW98_02515, QQW98_03435, QQW98_03945, QQW98_04010, QQW98_09230, QQW98_10915.
(2) Acetoacetyl-CoA <=> (R)-3-Hydroxybutanoyl-CoA. (R)-3-Hydroxybutanoyl-CoA + NADP+ <=> Acetoacetyl-CoA + NADPH + H+ (R01977, EC 1.1.1.36). Catalysed by acetoacetyl-CoA reductase: phbB (QQW98_05895).
(3) (R)-3-Hydroxybutanoyl-CoA <=> Crotonoyl-CoA. Reaction R03027. No gene is listed for this step.
(4) Crotonoyl-CoA <=> (2S)-Ethylmalonyl-CoA. Reaction R09291. No gene is listed for this step.
(5) (2S)-Ethylmalonyl-CoA <=> (2R)-Ethylmalonyl-CoA (R09979, EC 5.1.99.1). Catalysed by methylmalonyl-CoA/ethylmalonyl-CoA epimerase: mce.
(6) (2R)-Ethylmalonyl-CoA <=> (2S)-Methylsuccinyl-CoA. Reaction R09292. No gene is listed for this step.
(7) (2S)-Methylsuccinyl-CoA <=> 2-Methylfumaryl-CoA. (2S)-Methylsuccinyl-CoA + Electron-transferring flavoprotein <=> 2-Methylfumaryl-CoA + Reduced electron-transferring flavoprotein (R09293, EC 1.3.8.12). Catalysed by (2S)-methylsuccinyl-CoA dehydrogenase: QQW98_01585.
(8) 2-Methylfumaryl-CoA <=> L-erythro-3-Methylmalyl-CoA. Reaction R05076. No gene is listed for this step.
(9) L-erythro-3-Methylmalyl-CoA <=> Propanoyl-CoA + Glyoxylate. Reaction R00934. No gene is listed for this step.
(10) Glyoxylate <=> L-Malyl-CoA. Reaction R00473. No gene is listed for this step.
(11) L-Malyl-CoA <=> (S)-Malate. Reaction R10612. No gene is listed for this step.
(12) From the product of step 9: Propanoyl-CoA <=> (S)-Methylmalonyl-CoA. Reaction R01859 (QQW98_13065, QQW98_13100), as in step 1 of reaction sequence 39.
(13) (S)-Methylmalonyl-CoA <=> (R)-Methylmalonyl-CoA. Reaction R02765 (mce), as in step 2 of reaction sequence 39.
(14) (R)-Methylmalonyl-CoA <=> Succinyl-CoA. Reaction R00833 (scpA), as in step 3 of reaction sequence 39.

[Reaction sequence 61 (genes listed for only part of it)]
(1) GTP <=> Formamidopyrimidine nucleoside triphosphate. Reaction R00428 (folE), as in step 1 of reaction sequence 3.
(2) Formamidopyrimidine nucleoside triphosphate <=> 2,5-Diaminopyrimidine nucleoside triphosphate. Reaction R05046 (folE), as in step 2 of reaction sequence 3.
(3) 2,5-Diaminopyrimidine nucleoside triphosphate <=> 2,5-Diamino-6-(5'-triphosphoryl-3',4'-trihydroxy-2'-oxopentyl)-amino-4-oxopyrimidine. Reaction R05048 (folE), as in step 3 of reaction sequence 3.
(4) 2,5-Diamino-6-(5'-triphosphoryl-3',4'-trihydroxy-2'-oxopentyl)-amino-4-oxopyrimidine <=> 7,8-Dihydroneopterin 3'-triphosphate. Reaction R04639 (folE), as in step 4 of reaction sequence 3.
(5) 7,8-Dihydroneopterin 3'-triphosphate <=> 6-Carboxy-5,6,7,8-tetrahydropterin. Reaction R09959. No gene is listed for this step.
(6) 6-Carboxy-5,6,7,8-tetrahydropterin <=> 7-Carboxy-7-carbaguanine. 6-Carboxy-5,6,7,8-tetrahydropterin <=> 7-Carboxy-7-carbaguanine + Ammonia (R10002, EC 4.3.99.3). Catalysed by 7-carboxy-7-deazaguanine synthase: QQW98_02650.
(7) 7-Carboxy-7-carbaguanine <=> 7-Cyano-7-carbaguanine. 2 ATP + Ammonia + 7-Carboxy-7-carbaguanine <=> 2 AMP + 2 Diphosphate + 7-Cyano-7-carbaguanine (R09978, EC 6.3.4.20). Catalysed by 7-cyano-7-deazaguanine synthase: queC (QQW98_04330).
(8) 7-Cyano-7-carbaguanine <=> 7-Aminomethyl-7-carbaguanine. 7-Aminomethyl-7-carbaguanine + 2 NADP+ <=> 7-Cyano-7-carbaguanine + 2 NADPH + 2 H+ (R07605, EC 1.7.1.13). Catalysed by 7-cyano-7-deazaguanine reductase: queF (QQW98_02070).

[Reaction sequence 62]
(1) L-Glutamine <=> Carbamoyl phosphate. 2 ATP + L-Glutamine + HCO3- + H2O <=> 2 ADP + Orthophosphate + L-Glutamate + Carbamoyl phosphate (R00575, EC 6.3.5.5). Catalysed by carbamoyl-phosphate synthase large subunit: carB (QQW98_12085); carbamoyl-phosphate synthase small subunit: carA (QQW98_12095).
(2) Carbamoyl phosphate <=> N-Carbamoyl-L-aspartate. Carbamoyl phosphate + L-Aspartate <=> Orthophosphate + N-Carbamoyl-L-aspartate (R01397, EC 2.1.3.2). Catalysed by aspartate carbamoyltransferase catalytic subunit: QQW98_08005.
(3) N-Carbamoyl-L-aspartate <=> (S)-Dihydroorotate. (S)-Dihydroorotate + H2O <=> N-Carbamoyl-L-aspartate (R01993, EC 3.5.2.3). Catalysed by dihydroorotase: pyrC (QQW98_00845), QQW98_08010.
(4) (S)-Dihydroorotate <=> Orotate. (S)-Dihydroorotate + Quinone <=> Orotate + Hydroquinone (R01868, EC 1.3.5.2). Catalysed by dihydroorotate dehydrogenase: QQW98_05255.
(5) Orotate + 5-Phospho-alpha-D-ribose 1-diphosphate <=> Orotidine 5'-phosphate. Orotidine 5'-phosphate + Diphosphate <=> Orotate + 5-Phospho-alpha-D-ribose 1-diphosphate (R01870, EC 2.4.2.10). Catalysed by orotate phosphoribosyltransferase: pyrE (QQW98_09640).
(6) Orotidine 5'-phosphate <=> UMP. Orotidine 5'-phosphate <=> UMP + CO2 (R00965, EC 4.1.1.23). Catalysed by orotidine-5'-phosphate decarboxylase: pyrF (QQW98_10405).

[Reaction sequence 63 (genes listed for only part of it)]
(1) Chorismate <=> 4-Hydroxybenzoate. Reaction R01302. No gene is listed for this step.
(2) 4-Hydroxybenzoate + all-trans-Polyprenyl diphosphate <=> 4-Hydroxy-3-polyprenylbenzoate. all-trans-Polyprenyl diphosphate + 4-Hydroxybenzoate <=> 4-Hydroxy-3-polyprenylbenzoate + Diphosphate (R05000, EC 2.5.1.39). Catalysed by 4-hydroxybenzoate polyprenyltransferase: ubiA (QQW98_00780).
(3) 4-Hydroxy-3-polyprenylbenzoate <=> 2-Polyprenylphenol. Reaction R04985. No gene is listed for this step.
(4) 2-Polyprenylphenol <=> 2-Polyprenyl-6-hydroxyphenol. Reaction R08768. No gene is listed for this step.
(5) 2-Polyprenyl-6-hydroxyphenol <=> 2-Polyprenyl-6-methoxyphenol. 2-Polyprenyl-6-hydroxyphenol + S-Adenosyl-L-methionine <=> 2-Polyprenyl-6-methoxyphenol + S-Adenosyl-L-homocysteine (R08769, EC 2.1.1.222). Catalysed by 2-polyprenyl-6-hydroxyphenyl methylase / 3-demethylubiquinone-9 3-methyltransferase: ubiG (QQW98_06260).
(6) 2-Polyprenyl-6-methoxyphenol <=> 2-Methoxy-6-all-trans-polyprenyl-1,4-benzoquinol. 2-Polyprenyl-6-methoxyphenol + Oxygen <=> 2-Methoxy-6-all-trans-polyprenyl-1,4-benzoquinol + H2O (R12658, EC 1.14.13.-). Catalysed by 2-octaprenyl-6-methoxyphenol hydroxylase: QQW98_09435.
(7) 2-Methoxy-6-all-trans-polyprenyl-1,4-benzoquinol <=> 5-Methoxy-2-methyl-3-(all-trans-polyprenyl)benzene-1,4-diol. S-Adenosyl-L-methionine + 2-Methoxy-6-all-trans-polyprenyl-1,4-benzoquinol <=> S-Adenosyl-L-homocysteine + 5-Methoxy-2-methyl-3-(all-trans-polyprenyl)benzene-1,4-diol (R09737, EC 2.1.1.201). Catalysed by demethylmenaquinone methyltransferase / 2-methoxy-6-polyprenyl-1,4-benzoquinol methylase: QQW98_07170.
(8) 5-Methoxy-2-methyl-3-(all-trans-polyprenyl)benzene-1,4-diol <=> 3-Demethylubiquinol. 5-Methoxy-2-methyl-3-(all-trans-polyprenyl)benzene-1,4-diol + Reduced acceptor + Oxygen <=> 3-Demethylubiquinol + Acceptor + H2O (R12067, EC 1.14.99.60). Catalysed by 3-demethoxyubiquinol 3-hydroxylase: QQW98_04825.
(9) 3-Demethylubiquinol <=> Ubiquinol. S-Adenosyl-L-methionine + 3-Demethylubiquinol <=> S-Adenosyl-L-homocysteine + Ubiquinol (R12657, EC 2.1.1.64). Catalysed by 2-polyprenyl-6-hydroxyphenyl methylase / 3-demethylubiquinone-9 3-methyltransferase: ubiG.

[Reaction sequence 64 (genes listed for only part of it)]
(1) L-Glutamyl-tRNA(Glu) <=> (S)-4-Amino-5-oxopentanoate. Reaction R04109. No gene is listed for this step.
(2) (S)-4-Amino-5-oxopentanoate <=> 5-Aminolevulinate. Reaction R02272. No gene is listed for this step.
(3) 5-Aminolevulinate <=> Porphobilinogen. Reaction R00036 (hemB), as in step 4 of reaction sequence 54.
(4) Porphobilinogen <=> Hydroxymethylbilane. Reaction R00084 (hemC), as in step 5 of reaction sequence 54.
(5) Hydroxymethylbilane <=> Uroporphyrinogen III. Reaction R03165 (QQW98_09425), as in step 6 of reaction sequence 54.
(6) Uroporphyrinogen III <=> Precorrin 2. 2 S-Adenosyl-L-methionine + Uroporphyrinogen III <=> 2 S-Adenosyl-L-homocysteine + Precorrin 2 (R03194, EC 2.1.1.107). Catalysed by uroporphyrin-III C-methyltransferase / precorrin-2 dehydrogenase / sirohydrochlorin ferrochelatase: QQW98_09585; uroporphyrin-III C-methyltransferase: cobA (QQW98_02095).
(7) Precorrin 2 <=> Sirohydrochlorin. Precorrin 2 + NAD+ <=> Sirohydrochlorin + NADH + H+ (R03947, EC 1.3.1.76). Catalysed by uroporphyrin-III C-methyltransferase / precorrin-2 dehydrogenase / sirohydrochlorin ferrochelatase: QQW98_09585.
(8) Sirohydrochlorin <=> Siroheme. Siroheme + 2 H+ <=> Fe2+ + Sirohydrochlorin (R02864, EC 4.99.1.4). Catalysed by uroporphyrin-III C-methyltransferase / precorrin-2 dehydrogenase / sirohydrochlorin ferrochelatase: QQW98_09585.

[Reaction sequence 65 (genes listed for only part of it)]
(1) L-Tryptophan <=> L-Formylkynurenine. L-Tryptophan + Oxygen <=> L-Formylkynurenine (R00678, EC 1.13.11.11). Catalysed by tryptophan 2,3-dioxygenase: QQW98_04125.
(2) L-Formylkynurenine <=> L-Kynurenine. L-Formylkynurenine + H2O <=> Formate + L-Kynurenine (R01959, EC 3.5.1.9). Catalysed by arylformamidase: kynB (QQW98_04120).
(3) L-Kynurenine <=> 3-Hydroxy-L-kynurenine. Reaction R01960. No gene is listed for this step.
(4) 3-Hydroxy-L-kynurenine <=> 3-Hydroxyanthranilate. 3-Hydroxy-L-kynurenine + H2O <=> 3-Hydroxyanthranilate + L-Alanine (R02668, EC 3.7.1.3). Catalysed by kynureninase: kynU (QQW98_04115).
(5) 3-Hydroxyanthranilate <=> 2-Amino-3-carboxymuconate semialdehyde. Reaction R02665. No gene is listed for this step.
(6) 2-Amino-3-carboxymuconate semialdehyde <=> Quinolinate. Quinolinate + H2O <=> 2-Amino-3-carboxymuconate semialdehyde (R04293). Non-enzymatic.
(7) Quinolinate <=> Nicotinate D-ribonucleotide. Reaction R03348 (nadC), as in step 3 of reaction sequence 23.
(8) Nicotinate D-ribonucleotide <=> Deamino-NAD+. Reaction R03005 (QQW98_04855), as in step 4 of reaction sequence 23.
(9) Deamino-NAD+ <=> NAD+. Reaction R00189 (QQW98_06195), as in step 5 of reaction sequence 23.

[Reaction sequence 66 (genes listed for only part of it)]
(1) Sulfur-carrier protein <=> Adenylyl-[sulfur-carrier protein]. Reaction R07459. No gene is listed for this step.
(2) Adenylyl-[sulfur-carrier protein] <=> Thiocarboxy-[sulfur-carrier protein]. Reaction R07461. No gene is listed for this step.
(3) New starting compound: L-Tyrosine <=> Iminoglycine. Reaction R10246. No gene is listed for this step.
(4) 1-Deoxy-D-xylulose 5-phosphate + Iminoglycine + Thiocarboxy-[sulfur-carrier protein] <=> 2-[(2R,5Z)-2-Carboxy-4-methylthiazol-5(2H)-ylidene]ethyl phosphate. 1-Deoxy-D-xylulose 5-phosphate + Iminoglycine + Thiocarboxy-[sulfur-carrier protein] <=> 2-[(2R,5Z)-2-Carboxy-4-methylthiazol-5(2H)-ylidene]ethyl phosphate + Sulfur-carrier protein + 2 H2O (R10247, EC 2.8.1.10). Catalysed by thiazole synthase: QQW98_05225.
(5) 2-[(2R,5Z)-2-Carboxy-4-methylthiazol-5(2H)-ylidene]ethyl phosphate <=> 2-(2-Carboxy-4-methylthiazol-5-yl)ethyl phosphate. Reaction R09977. No gene is listed for this step.
(6) New starting compound: Aminoimidazole ribotide <=> 4-Amino-2-methyl-5-(phosphooxymethyl)pyrimidine. Aminoimidazole ribotide + S-Adenosyl-L-methionine <=> 4-Amino-2-methyl-5-(phosphooxymethyl)pyrimidine + 5'-Deoxyadenosine + L-Methionine + Formate + CO (R03472, EC 4.1.99.17). Catalysed by phosphomethylpyrimidine synthase: thiC (QQW98_08645).
(7) 4-Amino-2-methyl-5-(phosphooxymethyl)pyrimidine <=> 4-Amino-5-hydroxymethyl-2-methylpyrimidine diphosphate. ATP + 4-Amino-2-methyl-5-(phosphooxymethyl)pyrimidine <=> ADP + 4-Amino-5-hydroxymethyl-2-methylpyrimidine diphosphate (R04509, EC 2.7.4.7). Catalysed by hydroxymethylpyrimidine/phosphomethylpyrimidine kinase: thiD (QQW98_07485).
(8) 4-Amino-5-hydroxymethyl-2-methylpyrimidine diphosphate + 2-(2-Carboxy-4-methylthiazol-5-yl)ethyl phosphate <=> Thiamin monophosphate. 4-Amino-5-hydroxymethyl-2-methylpyrimidine diphosphate + 2-(2-Carboxy-4-methylthiazol-5-yl)ethyl phosphate <=> Thiamin monophosphate + Diphosphate + CO2 (R10712, EC 2.5.1.3). Catalysed by thiamine-phosphate pyrophosphorylase: QQW98_03770, thiE (QQW98_12510).
(9) Thiamin monophosphate <=> Thiamin diphosphate. ATP + Thiamin monophosphate <=> ADP + Thiamin diphosphate (R00617, EC 2.7.4.16). Catalysed by thiamine-monophosphate kinase: thiL (QQW98_01225).

[Reaction sequence 67 (genes listed for only part of it)]
(1) D-Erythrose 4-phosphate <=> 4-Phospho-D-erythronate. Reaction R01825. No gene is listed for this step.
(2) 4-Phospho-D-erythronate <=> 2-Oxo-3-hydroxy-4-phosphobutanoate. Reaction R04210. No gene is listed for this step.
(3) 2-Oxo-3-hydroxy-4-phosphobutanoate <=> O-Phospho-4-hydroxy-L-threonine. O-Phospho-4-hydroxy-L-threonine + 2-Oxoglutarate <=> 2-Oxo-3-hydroxy-4-phosphobutanoate + L-Glutamate (R05085, EC 2.6.1.52). Catalysed by phosphoserine aminotransferase: QQW98_09505.
(4) O-Phospho-4-hydroxy-L-threonine <=> 2-Amino-3-oxo-4-phosphonooxybutyrate. O-Phospho-4-hydroxy-L-threonine + NAD+ <=> 2-Amino-3-oxo-4-phosphonooxybutyrate + NADH + H+ (R05681, EC 1.1.1.262). Catalysed by 4-hydroxythreonine-4-phosphate dehydrogenase: pdxA (QQW98_01510).
(5) 2-Amino-3-oxo-4-phosphonooxybutyrate <=> 3-Amino-2-oxopropyl phosphate. 2-Amino-3-oxo-4-phosphonooxybutyrate <=> 3-Amino-2-oxopropyl phosphate + CO2 (R07406, EC 1.1.1.262). Catalysed by 4-hydroxythreonine-4-phosphate dehydrogenase: pdxA.
(6) 3-Amino-2-oxopropyl phosphate <=> Pyridoxine phosphate. 3-Amino-2-oxopropyl phosphate + 1-Deoxy-D-xylulose 5-phosphate <=> Pyridoxine phosphate + Orthophosphate + 2 H2O (R05838, EC 2.6.99.2). Catalysed by pyridoxine 5-phosphate synthase: QQW98_09630.
(7) Pyridoxine phosphate <=> Pyridoxal phosphate. Pyridoxine phosphate + Oxygen <=> Hydrogen peroxide + Pyridoxal phosphate (R00278, EC 1.4.3.5). Catalysed by pyridoxamine 5'-phosphate oxidase: pdxH (QQW98_04785), QQW98_13760.

[Reaction sequence 68 (genes listed for only part of it)]
(1) Oxaloacetate + Propanoyl-CoA <=> 2-Methylcitrate. Reaction R00931. No gene is listed for this step.
(2) 2-Methylcitrate <=> 2-Methyl-trans-aconitate. Reaction R11263. No gene is listed for this step.
(3) 2-Methyl-trans-aconitate <=> (Z)-But-2-ene-1,2,3-tricarboxylate. Reaction R11264. No gene is listed for this step.
(4) (Z)-But-2-ene-1,2,3-tricarboxylate <=> (2S,3R)-3-Hydroxybutane-1,2,3-tricarboxylate. (2S,3R)-3-Hydroxybutane-1,2,3-tricarboxylate <=> (Z)-But-2-ene-1,2,3-tricarboxylate + H2O (R04425, EC 4.2.1.99). Catalysed by aconitate hydratase A / 2-methylisocitrate dehydratase: acnA.
(5) (2S,3R)-3-Hydroxybutane-1,2,3-tricarboxylate <=> Succinate. (2S,3R)-3-Hydroxybutane-1,2,3-tricarboxylate <=> Pyruvate + Succinate (R00409, EC 4.1.3.30). Catalysed by isocitrate/methylisocitrate lyase: QQW98_12440.
(6) Succinate <=> Fumarate. Reaction R02164 (sdhA, QQW98_12670, sdhC, sdhD), as in step 8 of reaction sequence 2.
(7) Fumarate <=> (S)-Malate. Reaction R01082 (QQW98_05155), as in step 9 of reaction sequence 2.
(8) (S)-Malate <=> Oxaloacetate. Reaction R00342 (mdh), as in step 10 of reaction sequence 2.

[Reaction sequence 69]
(1) Sulfate <=> Adenylyl sulfate. ATP + Sulfate <=> Diphosphate + Adenylyl sulfate (R00529, EC 2.7.7.4). Catalysed by bifunctional enzyme CysN/CysC: cysN (QQW98_12015); sulfate adenylyltransferase subunit 2: cysD (QQW98_12010).
(2) Adenylyl sulfate <=> 3'-Phosphoadenylyl sulfate. ATP + Adenylyl sulfate <=> ADP + 3'-Phosphoadenylyl sulfate (R00509, EC 2.7.1.25). Catalysed by bifunctional enzyme CysN/CysC: cysN.
(3) 3'-Phosphoadenylyl sulfate <=> Sulfite. Thioredoxin + 3'-Phosphoadenylyl sulfate <=> Thioredoxin disulfide + Sulfite + Adenosine 3',5'-bisphosphate (R02021, EC 1.8.4.8). Catalysed by phosphoadenosine phosphosulfate reductase: QQW98_02115.
(4) Sulfite <=> Hydrogen sulfide. Hydrogen sulfide + 3 NADP+ + 3 H2O <=> Sulfite + 3 NADPH + 3 H+ (R00858, EC 1.8.1.2). Catalysed by sulfite reductase (NADPH) hemoprotein beta-component: QQW98_02105.

[Reaction sequence 70 (genes listed for only part of it)]
(1) Tetrahydrofolate <=> 5,10-Methylenetetrahydrofolate. 5,10-Methylenetetrahydrofolate + Glycine + H2O <=> Tetrahydrofolate + L-Serine (R00945, EC 2.1.2.1). Catalysed by glycine hydroxymethyltransferase: glyA (QQW98_12130).
(2) 5,10-Methylenetetrahydrofolate <=> 5,10-Methenyltetrahydrofolate. 5,10-Methylenetetrahydrofolate + NADP+ <=> 5,10-Methenyltetrahydrofolate + NADPH (R01220, EC 1.5.1.5). Catalysed by methylenetetrahydrofolate dehydrogenase (NADP+) / methenyltetrahydrofolate cyclohydrolase: folD (QQW98_03500).
(3) 5,10-Methenyltetrahydrofolate <=> 10-Formyltetrahydrofolate. 5,10-Methenyltetrahydrofolate + H2O <=> 10-Formyltetrahydrofolate + H+ (R01655, EC 3.5.4.9). Catalysed by methylenetetrahydrofolate dehydrogenase (NADP+) / methenyltetrahydrofolate cyclohydrolase: folD.
(4) 10-Formyltetrahydrofolate <=> Tetrahydrofolate. Reaction R00943. No gene is listed for this step.

[Reaction sequence 71 (genes listed for only part of it)]
(1) L-Valine <=> 3-Methyl-2-oxobutanoic acid. Reaction R01214 (QQW98_00920, QQW98_11510), as in step 5 of reaction sequence 5.
(2) 3-Methyl-2-oxobutanoic acid <=> 2-Dehydropantoate. 5,10-Methylenetetrahydrofolate + 3-Methyl-2-oxobutanoic acid + H2O <=> Tetrahydrofolate + 2-Dehydropantoate (R01226, EC 2.1.2.11). Catalysed by 3-methyl-2-oxobutanoate hydroxymethyltransferase: panB (QQW98_12400).
(3) 2-Dehydropantoate <=> (R)-Pantoate. Reaction R02472. No gene is listed for this step.
(4) New starting compound: L-Aspartate <=> beta-Alanine. Reaction R00489. No gene is listed for this step.
(5) (R)-Pantoate + beta-Alanine <=> Pantothenate. ATP + (R)-Pantoate + beta-Alanine <=> AMP + Diphosphate + Pantothenate (R02473, EC 6.3.2.1). Catalysed by pantoate--beta-alanine ligase: panC (QQW98_04505).

[Reaction sequence 72 (genes listed for only part of it)]
(1) Pimeloyl-[acyl-carrier protein] <=> 8-Amino-7-oxononanoate. Pimeloyl-[acyl-carrier protein] + L-Alanine <=> 8-Amino-7-oxononanoate + Acyl-carrier protein + CO2 (R10124, EC 2.3.1.47). Catalysed by 8-amino-7-oxononanoate synthase: QQW98_04190.
(2) New starting compound: Pimeloyl-CoA <=> 8-Amino-7-oxononanoate. Pimeloyl-CoA + L-Alanine <=> 8-Amino-7-oxononanoate + CoA + CO2 (R03210, EC 2.3.1.47). Catalysed by 8-amino-7-oxononanoate synthase: QQW98_04190.
(3) 8-Amino-7-oxononanoate <=> 7,8-Diaminononanoate. Reaction R03231. No gene is listed for this step.
(4) 7,8-Diaminononanoate <=> Dethiobiotin. Reaction R03182. No gene is listed for this step.
(5) Dethiobiotin <=> Biotin. Dethiobiotin + Sulfur donor + 2 S-Adenosyl-L-methionine + 2 e- + 2 H+ <=> Biotin + 2 L-Methionine + 2 5'-Deoxyadenosine (R01078, EC 2.8.1.6). Catalysed by biotin synthase: bioB (QQW98_13075).

[Reaction sequence 73 (genes listed for only part of it)]
(1) Pyruvate <=> (R)-2-Methylmalate. Reaction R07399. No gene is listed for this step.
(2) (R)-2-Methylmalate <=> 2-Methylmaleate. (R)-2-Methylmalate <=> 2-Methylmaleate + H2O (R03896, EC 4.2.1.35). Catalysed by 3-isopropylmalate/(R)-2-methylmalate dehydratase large subunit: leuC; 3-isopropylmalate/(R)-2-methylmalate dehydratase small subunit: leuD.
(3) 2-Methylmaleate <=> D-erythro-3-Methylmalate. 2-Methylmaleate + H2O <=> D-erythro-3-Methylmalate (R03898, EC 4.2.1.35). Catalysed by 3-isopropylmalate/(R)-2-methylmalate dehydratase large subunit: leuC; 3-isopropylmalate/(R)-2-methylmalate dehydratase small subunit: leuD.
(4) D-erythro-3-Methylmalate <=> 2-Oxobutanoate. 2-Oxobutanoate + CO2 + NADH + H+ <=> D-erythro-3-Methylmalate + NAD+ (R00994, EC 1.1.1.85). Catalysed by 3-isopropylmalate dehydrogenase: leuB.

[Reaction sequence 74 (genes listed for only part of it)]
(1) L-Arginine <=> N2-Succinyl-L-arginine. Succinyl-CoA + L-Arginine <=> CoA + N2-Succinyl-L-arginine (R00832, EC 2.3.1.109). Catalysed by arginine N-succinyltransferase: QQW98_01535.
(2) N2-Succinyl-L-arginine <=> N2-Succinyl-L-ornithine. N2-Succinyl-L-arginine + 2 H2O <=> N2-Succinyl-L-ornithine + CO2 + 2 Ammonia (R04189, EC 3.5.3.23). Catalysed by succinylarginine dihydrolase: QQW98_01540.
(3) N2-Succinyl-L-ornithine <=> N-Succinyl-L-glutamate 5-semialdehyde. Reaction R04217. No gene is listed for this step.

Name of this pathway: Metabolic pathways - Pseudoblastomonas flavescens
KEGG pathway aflv01100
